# Lysine biosynthesis - Xenorhabdus nematophila AN6/1
KEGG pathway xnm00300
Organism: Xenorhabdus nematophila AN6/1 (Prokaryotes > Bacteria > Enterobacteria > Xenorhabdus)
Derived from the reference map by orthology, which does not show that the pathway is active here.
Class: Metabolism > Amino acid metabolism

[Lysine biosynthesis, succinyl-DAP pathway, aspartate => lysine (module M00016, complete in this genome)]
1. L-Aspartate => 4-Phospho-L-aspartate. ATP + L-Aspartate <=> ADP + 4-Phospho-L-aspartate (R00480, EC 2.7.2.4). Catalysed by aspartate kinase: lysC (XNC2_3796); bifunctional aspartokinase / homoserine dehydrogenase 1: thrA (XNC2_0683); bifunctional aspartokinase / homoserine dehydrogenase 2: metL (XNC2_0230).
2. 4-Phospho-L-aspartate => L-Aspartate 4-semialdehyde. L-Aspartate 4-semialdehyde + Orthophosphate + NADP+ <=> 4-Phospho-L-aspartate + NADPH + H+ (R02291, EC 1.2.1.11). Catalysed by aspartate-semialdehyde dehydrogenase: asd (XNC2_0007).
3. L-Aspartate 4-semialdehyde => (2S,4S)-4-Hydroxy-2,3,4,5-tetrahydrodipicolinate. L-Aspartate 4-semialdehyde + Pyruvate <=> (2S,4S)-4-Hydroxy-2,3,4,5-tetrahydrodipicolinate + H2O (R10147, EC 4.3.3.7). Catalysed by 4-hydroxy-tetrahydrodipicolinate synthase: XNC2_2197, dapA (XNC2_2561).
4. (2S,4S)-4-Hydroxy-2,3,4,5-tetrahydrodipicolinate => 2,3,4,5-Tetrahydrodipicolinate. 2,3,4,5-Tetrahydrodipicolinate + NAD+ + H2O <=> (2S,4S)-4-Hydroxy-2,3,4,5-tetrahydrodipicolinate + NADH + H+ (R04198, EC 1.17.1.8). Catalysed by 4-hydroxy-tetrahydrodipicolinate reductase: dapB (XNC2_3649). Alternatively: 2,3,4,5-Tetrahydrodipicolinate + NADP+ + H2O <=> (2S,4S)-4-Hydroxy-2,3,4,5-tetrahydrodipicolinate + NADPH + H+ (R04199, EC 1.17.1.8). Catalysed by 4-hydroxy-tetrahydrodipicolinate reductase: dapB.
5. 2,3,4,5-Tetrahydrodipicolinate => N-Succinyl-2-L-amino-6-oxoheptanedioate. Succinyl-CoA + 2,3,4,5-Tetrahydrodipicolinate + H2O <=> CoA + N-Succinyl-2-L-amino-6-oxoheptanedioate (R04365, EC 2.3.1.117). Catalysed by 2,3,4,5-tetrahydropyridine-2,6-dicarboxylate N-succinyltransferase: dapD (XNC2_3863).
6. N-Succinyl-2-L-amino-6-oxoheptanedioate <=> N-Succinyl-LL-2,6-diaminoheptanedioate. N-Succinyl-LL-2,6-diaminoheptanedioate + 2-Oxoglutarate <=> N-Succinyl-2-L-amino-6-oxoheptanedioate + L-Glutamate (R04475, EC 2.6.1.17). Catalysed by acetylornithine/N-succinyldiaminopimelate aminotransferase: argD (XNC2_4187).
7. N-Succinyl-LL-2,6-diaminoheptanedioate => LL-2,6-Diaminoheptanedioate. N-Succinyl-LL-2,6-diaminoheptanedioate + H2O <=> Succinate + LL-2,6-Diaminoheptanedioate (R02734, EC 3.5.1.18). Catalysed by succinyl-diaminopimelate desuccinylase: dapE (XNC2_2553).
8. LL-2,6-Diaminoheptanedioate <=> meso-2,6-Diaminoheptanedioate (R02735, EC 5.1.1.7). Catalysed by diaminopimelate epimerase: dapF (XNC2_0402).
9. meso-2,6-Diaminoheptanedioate => L-Lysine. meso-2,6-Diaminoheptanedioate <=> L-Lysine + CO2 (R00451, EC 4.1.1.20). Catalysed by diaminopimelate decarboxylase: lysA (XNC2_2924).

[Further reactions]
- meso-2,6-Diaminoheptanedioate => UDP-N-acetylmuramoyl-L-alanyl-gamma-D-glutamyl-meso-2,6-diaminopimelate. ATP + UDP-N-acetylmuramoyl-L-alanyl-D-glutamate + meso-2,6-Diaminoheptanedioate <=> ADP + Orthophosphate + UDP-N-acetylmuramoyl-L-alanyl-gamma-D-glutamyl-meso-2,6-diaminopimelate (R02788, EC 6.3.2.13). Catalysed by UDP-N-acetylmuramoyl-L-alanyl-D-glutamate--2,6-diaminopimelate ligase: murE (XNC2_1035).
- UDP-N-acetylmuramoyl-L-alanyl-gamma-D-glutamyl-meso-2,6-diaminopimelate => UDP-N-acetylmuramoyl-L-alanyl-D-glutamyl-6-carboxy-L-lysyl-D-alanyl-D-alanine. ATP + UDP-N-acetylmuramoyl-L-alanyl-gamma-D-glutamyl-meso-2,6-diaminopimelate + D-Alanyl-D-alanine <=> ADP + Orthophosphate + UDP-N-acetylmuramoyl-L-alanyl-D-glutamyl-6-carboxy-L-lysyl-D-alanyl-D-alanine (R04617, EC 6.3.2.10). Catalysed by UDP-N-acetylmuramoyl-tripeptide--D-alanyl-D-alanine ligase: murF (XNC2_1036).
- L-Homoserine <=> L-Aspartate 4-semialdehyde. L-Homoserine + NAD+ <=> L-Aspartate 4-semialdehyde + NADH + H+ (R01773, EC 1.1.1.3). Catalysed by bifunctional aspartokinase / homoserine dehydrogenase 1: thrA; bifunctional aspartokinase / homoserine dehydrogenase 2: metL.
- L-Homoserine <=> L-Aspartate 4-semialdehyde. L-Homoserine + NADP+ <=> L-Aspartate 4-semialdehyde + NADPH + H+ (R01775, EC 1.1.1.3). Catalysed by bifunctional aspartokinase / homoserine dehydrogenase 1: thrA; bifunctional aspartokinase / homoserine dehydrogenase 2: metL.

[Modules complete in this genome]
- Lysine biosynthesis, succinyl-DAP pathway, aspartate => lysine (M00016)
